Pathway: Carbon metabolism - Lysobacter yananisis
KEGG pathway lya01200
Organism: Lysobacter yananisis (Prokaryotes > Bacteria > other Gammaproteobacteria > Lysobacter)
Derived from the reference map by orthology, which does not show that the pathway is active here.
Class: Pathway map

Carbon metabolism is the most basic aspect of life. This map presents an overall view of central carbon metabolism, where the number of carbons is shown for each compound denoted by a circle, excluding a cofactor (CoA, CoM, THF, or THMPT) that is replaced by an asterisk. The map contains carbon utilization pathways of glycolysis (map00010), pentose phosphate pathway (map00030), and citrate cycle (map00020), and six known carbon fixation pathways (map00710 and map00720) as well as some pathways of methane metabolism (map00680). The six carbon fixation pathways are: (1) reductive pentose phosphate cycle (Calvin cycle) in plants and cyanobacteria that perform oxygenic photosynthesis, (2) reductive citrate cycle in photosynthetic green sulfur bacteria and some chemolithoautotrophs, (3) 3-hydroxypropionate bi-cycle in photosynthetic green nonsulfur bacteria, two variants of 4-hydroxybutyrate pathways in Crenarchaeota called (4) hydroxypropionate-hydroxybutyrate cycle and (5) dicarboxylate-hydroxybutyrate cycle, and (6) reductive acetyl-CoA pathway in methanogenic bacteria.

Pentose phosphate pathway (Pentose phosphate cycle) (module M00004, complete in this genome):
1) beta-D-Glucose 6-phosphate => D-Glucono-1,5-lactone 6-phosphate. beta-D-Glucose 6-phosphate + NADP+ <=> D-Glucono-1,5-lactone 6-phosphate + NADPH + H+ (R02736, EC 1.1.1.363, 1.1.1.49). Catalysed by glucose-6-phosphate 1-dehydrogenase: zwf (RDV84_07545), zwf (RDV84_18540). Alternatively: beta-D-Glucose 6-phosphate + NAD+ <=> D-Glucono-1,5-lactone 6-phosphate + NADH + H+ (R10907, EC 1.1.1.363). Catalysed by glucose-6-phosphate 1-dehydrogenase: zwf.
2) D-Glucono-1,5-lactone 6-phosphate => 6-Phospho-D-gluconate. D-Glucono-1,5-lactone 6-phosphate + H2O <=> 6-Phospho-D-gluconate (R02035, EC 3.1.1.31). Catalysed by 6-phosphogluconolactonase: pgl (RDV84_07550), pgl (RDV84_18530).
3) 6-Phospho-D-gluconate => D-Ribulose 5-phosphate. 6-Phospho-D-gluconate + NADP+ <=> D-Ribulose 5-phosphate + CO2 + NADPH + H+ (R01528, EC 1.1.1.44). Catalysed by 6-phosphogluconate dehydrogenase: gnd (RDV84_11230). Alternatively: 6-Phospho-D-gluconate + NAD+ <=> D-Ribulose 5-phosphate + CO2 + NADH + H+ (R10221, EC 1.1.1.343). Catalysed by 6-phosphogluconate dehydrogenase: gnd.
4) D-Ribulose 5-phosphate <=> D-Xylulose 5-phosphate (R01529, EC 5.1.3.1). Catalysed by ribulose-phosphate 3-epimerase: rpe (RDV84_11605).
5) From the product of step 3: D-Ribulose 5-phosphate <=> D-Ribose 5-phosphate. D-Ribose 5-phosphate <=> D-Ribulose 5-phosphate (R01056, EC 5.3.1.6). Catalysed by ribose 5-phosphate isomerase A: rpiA (RDV84_02145).
6) D-Ribose 5-phosphate + D-Xylulose 5-phosphate <=> Sedoheptulose 7-phosphate + D-Glyceraldehyde 3-phosphate. Sedoheptulose 7-phosphate + D-Glyceraldehyde 3-phosphate <=> D-Ribose 5-phosphate + D-Xylulose 5-phosphate (R01641, EC 2.2.1.1). Catalysed by transketolase: tkt (RDV84_01855).
7) Sedoheptulose 7-phosphate + D-Glyceraldehyde 3-phosphate <=> D-Erythrose 4-phosphate + D-Fructose 6-phosphate (R08575, EC 2.2.1.2). Catalysed by transaldolase: tal (RDV84_08955).
8) D-Erythrose 4-phosphate + D-Xylulose 5-phosphate <=> D-Fructose 6-phosphate + D-Glyceraldehyde 3-phosphate. D-Fructose 6-phosphate + D-Glyceraldehyde 3-phosphate <=> D-Erythrose 4-phosphate + D-Xylulose 5-phosphate (R01067, EC 2.2.1.1). Catalysed by transketolase: tkt.
9) D-Fructose 6-phosphate <=> alpha-D-Glucose 6-phosphate. alpha-D-Glucose 6-phosphate <=> D-Fructose 6-phosphate (R13199, EC 5.3.1.9). Catalysed by glucose-6-phosphate isomerase: pgi (RDV84_16705).
10) alpha-D-Glucose 6-phosphate <=> beta-D-Glucose 6-phosphate (R02739, EC 5.3.1.9). Catalysed by glucose-6-phosphate isomerase: pgi.

Glycolysis (Embden-Meyerhof pathway), glucose => pyruvate (module M00001, complete in this genome):
1) alpha-D-Glucose => alpha-D-Glucose 6-phosphate. ATP + alpha-D-Glucose <=> ADP + alpha-D-Glucose 6-phosphate (R01786, EC 2.7.1.2). Catalysed by glucokinase: RDV84_07700, glk (RDV84_14490), glk (RDV84_18535).
2) alpha-D-Glucose 6-phosphate <=> D-Fructose 6-phosphate. Reaction R13199 (pgi), as in step 9 of module M00004.
3) D-Fructose 6-phosphate => D-Fructose 1,6-bisphosphate. ATP + D-Fructose 6-phosphate <=> ADP + D-Fructose 1,6-bisphosphate (R00756, EC 2.7.1.11). Catalysed by ATP-dependent phosphofructokinase / diphosphate-dependent phosphofructokinase: RDV84_02275.
4) D-Fructose 1,6-bisphosphate <=> Glycerone phosphate + D-Glyceraldehyde 3-phosphate (R01068, EC 4.1.2.13). Catalysed by fructose-bisphosphate aldolase, class I: RDV84_01695.
5) Glycerone phosphate <=> D-Glyceraldehyde 3-phosphate. D-Glyceraldehyde 3-phosphate <=> Glycerone phosphate (R01015, EC 5.3.1.1). Catalysed by triosephosphate isomerase (TIM): tpiA (RDV84_21410).
6) D-Glyceraldehyde 3-phosphate <=> 3-Phospho-D-glyceroyl phosphate. D-Glyceraldehyde 3-phosphate + Orthophosphate + NAD+ <=> 3-Phospho-D-glyceroyl phosphate + NADH + H+ (R01061, EC 1.2.1.12). Catalysed by glyceraldehyde 3-phosphate dehydrogenase (phosphorylating): gap (RDV84_01795).
7) 3-Phospho-D-glyceroyl phosphate <=> 3-Phospho-D-glycerate. ATP + 3-Phospho-D-glycerate <=> ADP + 3-Phospho-D-glyceroyl phosphate (R01512, EC 2.7.2.3). Catalysed by phosphoglycerate kinase: RDV84_01735.
8) 3-Phospho-D-glycerate <=> 2-Phospho-D-glycerate. 2-Phospho-D-glycerate <=> 3-Phospho-D-glycerate (R01518, EC 5.4.2.12). Catalysed by 2,3-bisphosphoglycerate-independent phosphoglycerate mutase: gpmI (RDV84_05245).
9) 2-Phospho-D-glycerate <=> Phosphoenolpyruvate. 2-Phospho-D-glycerate <=> Phosphoenolpyruvate + H2O (R00658, EC 4.2.1.11). Catalysed by enolase 1/2/3: eno (RDV84_24750).
10) Phosphoenolpyruvate => Pyruvate. ATP + Pyruvate <=> ADP + Phosphoenolpyruvate (R00200, EC 2.7.1.40). Catalysed by pyruvate kinase: pyk (RDV84_01710).

Citrate cycle (TCA cycle, Krebs cycle) (module M00009, complete in this genome):
1) Acetyl-CoA + Oxaloacetate <=> Citrate. Citrate + CoA <=> Acetyl-CoA + H2O + Oxaloacetate (R00351, EC 2.3.3.1, 2.3.3.5). Catalysed by citrate synthase: RDV84_01935; 2-methylcitrate synthase: prpC (RDV84_00065).
2) Citrate => Isocitrate. Citrate <=> cis-Aconitate + H2O (R01325, EC 4.2.1.3). Catalysed by aconitate hydratase 2 / 2-methylisocitrate dehydratase: acnB (RDV84_20760); aconitate hydratase A / 2-methylisocitrate dehydratase: acnA (RDV84_20775). Then: Isocitrate <=> cis-Aconitate + H2O (R01900, EC 4.2.1.3). Catalysed by aconitate hydratase 2 / 2-methylisocitrate dehydratase: acnB; aconitate hydratase A / 2-methylisocitrate dehydratase: acnA. Alternatively: Citrate <=> Isocitrate (R01324, EC 4.2.1.3). Catalysed by aconitate hydratase 2 / 2-methylisocitrate dehydratase: acnB; aconitate hydratase A / 2-methylisocitrate dehydratase: acnA.
3) Isocitrate => 2-Oxoglutarate. Isocitrate + NADP+ <=> Oxalosuccinate + NADPH + H+ (R01899, EC 1.1.1.42). Catalysed by isocitrate dehydrogenase: icd (RDV84_06680). Then: Oxalosuccinate <=> 2-Oxoglutarate + CO2 (R00268, EC 1.1.1.42). Catalysed by isocitrate dehydrogenase: icd. Alternatively: Isocitrate + NADP+ <=> 2-Oxoglutarate + CO2 + NADPH + H+ (R00267, EC 1.1.1.42). Catalysed by isocitrate dehydrogenase: icd. Alternatively: Isocitrate + NAD+ <=> 2-Oxoglutarate + CO2 + NADH + H+ (R00709, EC 1.1.1.41). Catalysed by isocitrate dehydrogenase (NAD+): RDV84_23995.
4) 2-Oxoglutarate + Enzyme N6-(lipoyl)lysine => [Dihydrolipoyllysine-residue succinyltransferase] S-succinyldihydrolipoyllysine. 2-Oxoglutarate + Thiamin diphosphate <=> 3-Carboxy-1-hydroxypropyl-ThPP + CO2 (R00621, EC 1.2.4.2). Catalysed by 2-oxoglutarate dehydrogenase E1 component: RDV84_18765. Then: 3-Carboxy-1-hydroxypropyl-ThPP + Enzyme N6-(lipoyl)lysine <=> [Dihydrolipoyllysine-residue succinyltransferase] S-succinyldihydrolipoyllysine + Thiamin diphosphate (R03316, EC 1.2.4.2). Catalysed by 2-oxoglutarate dehydrogenase E1 component: RDV84_18765. Alternatively: 2-Oxoglutarate + Enzyme N6-(lipoyl)lysine <=> [Dihydrolipoyllysine-residue succinyltransferase] S-succinyldihydrolipoyllysine + CO2 (R01700, EC 1.2.4.2). Catalysed by 2-oxoglutarate dehydrogenase E1 component: RDV84_18765.
5) [Dihydrolipoyllysine-residue succinyltransferase] S-succinyldihydrolipoyllysine => Succinyl-CoA + Enzyme N6-(dihydrolipoyl)lysine. Succinyl-CoA + Enzyme N6-(dihydrolipoyl)lysine <=> CoA + [Dihydrolipoyllysine-residue succinyltransferase] S-succinyldihydrolipoyllysine (R02570, EC 2.3.1.61). Catalysed by 2-oxoglutarate dehydrogenase E2 component (dihydrolipoamide succinyltransferase): sucB (RDV84_18760).
6) Enzyme N6-(dihydrolipoyl)lysine => Enzyme N6-(lipoyl)lysine. Enzyme N6-(dihydrolipoyl)lysine + NAD+ <=> Enzyme N6-(lipoyl)lysine + NADH + H+ (R07618, EC 1.8.1.4). Catalysed by dihydrolipoyl dehydrogenase: lpdA (RDV84_03105), lpdA (RDV84_18755).
7) Succinyl-CoA <=> Succinate. ATP + Succinate + CoA <=> ADP + Orthophosphate + Succinyl-CoA (R00405, EC 6.2.1.5). Catalysed by succinyl-CoA synthetase alpha subunit: sucD (RDV84_12435); succinyl-CoA synthetase beta subunit: sucC (RDV84_12430).
8) Succinate <=> Fumarate. Quinone + Succinate <=> Hydroquinone + Fumarate (R02164, EC 1.3.5.1). Catalysed by succinate dehydrogenase flavoprotein subunit: sdhA (RDV84_17250); succinate dehydrogenase iron-sulfur subunit: RDV84_17255; succinate dehydrogenase cytochrome b subunit: sdhC (RDV84_17240); succinate dehydrogenase membrane anchor subunit: sdhD (RDV84_17245).
9) Fumarate <=> (S)-Malate. (S)-Malate <=> Fumarate + H2O (R01082, EC 4.2.1.2). Catalysed by fumarate hydratase, class I: RDV84_17145; fumarate hydratase, class II: RDV84_18800.
10) (S)-Malate => Oxaloacetate. (S)-Malate + NAD+ <=> Oxaloacetate + NADH + H+ (R00342, EC 1.1.1.37). Catalysed by malate dehydrogenase: RDV84_14200. Alternatively: (S)-Malate + Quinone <=> Oxaloacetate + Hydroquinone (R00361, EC 1.1.5.4). Catalysed by malate dehydrogenase (quinone): mqo (RDV84_20300).

Methylcitrate cycle (module M00982, complete in this genome):
1) Oxaloacetate + Propanoyl-CoA <=> 2-Methylcitrate. 2-Methylcitrate + CoA <=> Propanoyl-CoA + Oxaloacetate + H2O (R00931, EC 2.3.3.5). Catalysed by 2-methylcitrate synthase: prpC.
2) 2-Methylcitrate => 2-Methyl-trans-aconitate. Reaction R11263. No gene is listed for this step.
3) 2-Methyl-trans-aconitate => (Z)-But-2-ene-1,2,3-tricarboxylate. Reaction R11264. No gene is listed for this step.
- Alternative to steps 2-3: 2-Methylcitrate => (Z)-But-2-ene-1,2,3-tricarboxylate. 2-Methylcitrate <=> (Z)-But-2-ene-1,2,3-tricarboxylate + H2O (R04424, EC 4.2.1.79). Catalysed by 2-methylcitrate dehydratase: RDV84_25505.
4) (Z)-But-2-ene-1,2,3-tricarboxylate <=> (2S,3R)-3-Hydroxybutane-1,2,3-tricarboxylate. (2S,3R)-3-Hydroxybutane-1,2,3-tricarboxylate <=> (Z)-But-2-ene-1,2,3-tricarboxylate + H2O (R04425, EC 4.2.1.99). Catalysed by aconitate hydratase 2 / 2-methylisocitrate dehydratase: acnB; aconitate hydratase A / 2-methylisocitrate dehydratase: acnA.
5) (2S,3R)-3-Hydroxybutane-1,2,3-tricarboxylate <=> Succinate. (2S,3R)-3-Hydroxybutane-1,2,3-tricarboxylate <=> Pyruvate + Succinate (R00409, EC 4.1.3.30). Catalysed by isocitrate/methylisocitrate lyase: aceA (RDV84_05490); methylisocitrate lyase: prpB (RDV84_00070).
6) Succinate <=> Fumarate. Reaction R02164 (sdhA, RDV84_17255, sdhC, sdhD), as in step 8 of module M00009.
7) Fumarate <=> (S)-Malate. Reaction R01082 (RDV84_17145, RDV84_18800), as in step 9 of module M00009.
8) (S)-Malate => Oxaloacetate. Reaction R00342 (RDV84_14200), as in step 10 of module M00009. Alternatively: Reaction R00361 (mqo), as in step 10 of module M00009.

Glyoxylate cycle (module M00012, complete in this genome):
1) Acetyl-CoA + Oxaloacetate <=> Citrate. Reaction R00351 (RDV84_01935, prpC), as in step 1 of module M00009.
2) Citrate => cis-Aconitate. Reaction R01325 (acnB, acnA), as in step 2 of module M00009.
3) cis-Aconitate => Isocitrate. Reaction R01900 (acnB, acnA), as in step 2 of module M00009.
4) Isocitrate => Glyoxylate. Isocitrate <=> Succinate + Glyoxylate (R00479, EC 4.1.3.1). Catalysed by isocitrate/methylisocitrate lyase: aceA.
5) Acetyl-CoA + Glyoxylate <=> (S)-Malate. (S)-Malate + CoA <=> Acetyl-CoA + H2O + Glyoxylate (R00472, EC 2.3.3.9). Catalysed by malate synthase: aceB (RDV84_05495).
6) (S)-Malate <=> Oxaloacetate. Reaction R00342 (RDV84_14200), as in step 10 of module M00009.

Entner-Doudoroff pathway, glucose-6P => glyceraldehyde-3P + pyruvate (module M00008, complete in this genome):
1) beta-D-Glucose 6-phosphate => D-Glucono-1,5-lactone 6-phosphate. Reaction R02736 (zwf), as in step 1 of module M00004.
2) D-Glucono-1,5-lactone 6-phosphate => 6-Phospho-D-gluconate. Reaction R02035 (pgl), as in step 2 of module M00004.
3) 6-Phospho-D-gluconate => 2-Dehydro-3-deoxy-6-phospho-D-gluconate. 6-Phospho-D-gluconate <=> 2-Dehydro-3-deoxy-6-phospho-D-gluconate + H2O (R02036, EC 4.2.1.12). Catalysed by phosphogluconate dehydratase: edd (RDV84_07555).
4) 2-Dehydro-3-deoxy-6-phospho-D-gluconate <=> D-Glyceraldehyde 3-phosphate + Pyruvate (R05605, EC 4.1.2.14). Catalysed by 2-dehydro-3-deoxyphosphogluconate aldolase / (4S)-4-hydroxy-2-oxoglutarate aldolase: eda (RDV84_07565).

Glycine cleavage system (module M00621, complete in this genome):
1) Glycine + Lipoylprotein <=> [Protein]-S8-aminomethyldihydrolipoyllysine + CO2 (R03425, EC 1.4.4.2). Catalysed by glycine cleavage system P protein (glycine dehydrogenase): gcvP (RDV84_24445).
2) [Protein]-S8-aminomethyldihydrolipoyllysine + Tetrahydrofolate <=> Dihydrolipoylprotein + 5,10-Methylenetetrahydrofolate + Ammonia (R04125, EC 2.1.2.10). Catalysed by glycine cleavage system T protein (aminomethyltransferase): gcvT (RDV84_01295).
3) Dihydrolipoylprotein => Lipoylprotein. Dihydrolipoylprotein + NAD+ <=> Lipoylprotein + NADH + H+ (R03815, EC 1.8.1.4). Catalysed by dihydrolipoyl dehydrogenase: lpdA.
4) From the substrate of step 2: Glycine + Tetrahydrofolate => Ammonia + 5,10-Methylenetetrahydrofolate. Glycine + Tetrahydrofolate + NAD+ <=> 5,10-Methylenetetrahydrofolate + Ammonia + CO2 + NADH + H+ (R01221, EC 1.4.1.27). Catalysed by glycine cleavage system P protein (glycine dehydrogenase): gcvP; dihydrolipoyl dehydrogenase: lpdA; glycine cleavage system T protein (aminomethyltransferase): gcvT; glycine cleavage system H protein: gcvH (RDV84_01285).

Reductive pentose phosphate cycle (Calvin cycle) (module M00165, partly present):
1) CO2 + D-Ribulose 1,5-bisphosphate => 3-Phospho-D-glycerate. Reaction R00024. No gene is listed for this step.
2) 3-Phospho-D-glycerate <=> 3-Phospho-D-glyceroyl phosphate. Reaction R01512 (RDV84_01735), as in step 7 of module M00001.
3) 3-Phospho-D-glyceroyl phosphate <=> D-Glyceraldehyde 3-phosphate. Reaction R01061 (gap), as in step 6 of module M00001.
4) D-Glyceraldehyde 3-phosphate <=> Glycerone phosphate. Reaction R01015 (tpiA), as in step 5 of module M00001.
5) D-Glyceraldehyde 3-phosphate + Glycerone phosphate <=> D-Fructose 1,6-bisphosphate. Reaction R01068 (RDV84_01695), as in step 4 of module M00001.
6) D-Fructose 1,6-bisphosphate => D-Fructose 6-phosphate. D-Fructose 1,6-bisphosphate + H2O <=> D-Fructose 6-phosphate + Orthophosphate (R00762, EC 3.1.3.11). Catalysed by fructose-1,6-bisphosphatase I: RDV84_07140.
7) D-Fructose 6-phosphate + D-Glyceraldehyde 3-phosphate <=> D-Erythrose 4-phosphate + D-Xylulose 5-phosphate. Reaction R01067 (tkt), as in step 8 of module M00004.
8) D-Erythrose 4-phosphate + Glycerone phosphate => Sedoheptulose 1,7-bisphosphate. Sedoheptulose 1,7-bisphosphate <=> Glycerone phosphate + D-Erythrose 4-phosphate (R01829, EC 4.1.2.13). Catalysed by fructose-bisphosphate aldolase, class I: RDV84_01695.
9) From the product of step 7: D-Erythrose 4-phosphate + D-Fructose 6-phosphate <=> Sedoheptulose 7-phosphate + D-Glyceraldehyde 3-phosphate. Reaction R08575 (tal), as in step 7 of module M00004.
10) From the product of step 8: Sedoheptulose 1,7-bisphosphate => Sedoheptulose 7-phosphate. Reaction R01845. No gene is listed for this step.
11) Sedoheptulose 7-phosphate + D-Glyceraldehyde 3-phosphate <=> D-Ribose 5-phosphate + D-Xylulose 5-phosphate. Reaction R01641 (tkt), as in step 6 of module M00004.
12) D-Ribose 5-phosphate <=> D-Ribulose 5-phosphate. Reaction R01056 (rpiA), as in step 5 of module M00004.
13) From the product of step 11: D-Xylulose 5-phosphate <=> D-Ribulose 5-phosphate. Reaction R01529 (rpe), as in step 4 of module M00004.
14) D-Ribulose 5-phosphate => D-Ribulose 1,5-bisphosphate. Reaction R01523. No gene is listed for this step.

Serine biosynthesis, glycerate-3P => serine (module M00020, partly present):
1) 3-Phospho-D-glycerate => 3-Phosphonooxypyruvate. 3-Phospho-D-glycerate + NAD+ <=> 3-Phosphonooxypyruvate + NADH + H+ (R01513, EC 1.1.1.95). Catalysed by D-3-phosphoglycerate dehydrogenase / 2-oxoglutarate reductase: serA (RDV84_25405).
2) 3-Phosphonooxypyruvate => O-Phospho-L-serine. O-Phospho-L-serine + 2-Oxoglutarate <=> 3-Phosphonooxypyruvate + L-Glutamate (R04173, EC 2.6.1.52). Catalysed by phosphoserine aminotransferase: serC (RDV84_17540).
3) O-Phospho-L-serine => L-Serine. Reaction R00582. No gene is listed for this step.

C4-dicarboxylic acid cycle, NADP - malic enzyme type (module M00172, partly present):
1) Phosphoenolpyruvate => Oxaloacetate. Orthophosphate + Oxaloacetate <=> H2O + Phosphoenolpyruvate + CO2 (R00345, EC 4.1.1.31). Catalysed by phosphoenolpyruvate carboxylase: ppc (RDV84_09080).
2) Oxaloacetate <=> (S)-Malate. Reaction R00343. No gene is listed for this step.
3) (S)-Malate <=> Pyruvate + CO2. (S)-Malate + NADP+ <=> Pyruvate + CO2 + NADPH + H+ (R00216, EC 1.1.1.40). Catalysed by malate dehydrogenase (oxaloacetate-decarboxylating)(NADP+): RDV84_09375.
4) Pyruvate => Phosphoenolpyruvate. Reaction R00206. No gene is listed for this step.

Further reactions:
- Acetyl-CoA => Malonyl-CoA. ATP + Acetyl-CoA + HCO3- <=> ADP + Orthophosphate + Malonyl-CoA (R00742, EC 6.4.1.2). Catalysed by acetyl-CoA carboxylase, biotin carboxylase subunit: accC (RDV84_02680); acetyl-CoA carboxylase carboxyl transferase subunit alpha: RDV84_15785; acetyl-CoA carboxylase carboxyl transferase subunit beta: accD (RDV84_21440); acetyl-CoA carboxylase biotin carboxyl carrier protein: accB (RDV84_02675).
- 3-Hydroxypropionyl-CoA => Propenoyl-CoA. 3-Hydroxypropionyl-CoA <=> Propenoyl-CoA + H2O (R03045, EC 4.2.1.17). Catalysed by 3-hydroxyacyl-CoA dehydrogenase / enoyl-CoA hydratase / 3-hydroxybutyryl-CoA epimerase: RDV84_23595.
- Crotonoyl-CoA <=> (S)-3-Hydroxybutanoyl-CoA. (S)-3-Hydroxybutanoyl-CoA <=> Crotonoyl-CoA + H2O (R03026, EC 4.2.1.150, 4.2.1.17). Catalysed by short-chain-enoyl-CoA hydratase: RDV84_16095; 3-hydroxyacyl-CoA dehydrogenase / enoyl-CoA hydratase / 3-hydroxybutyryl-CoA epimerase: RDV84_23595.
- (S)-3-Hydroxybutanoyl-CoA <=> Acetoacetyl-CoA. (S)-3-Hydroxybutanoyl-CoA + NAD+ <=> Acetoacetyl-CoA + NADH + H+ (R01975, EC 1.1.1.35). Catalysed by 3-hydroxyacyl-CoA dehydrogenase / enoyl-CoA hydratase / 3-hydroxybutyryl-CoA epimerase: RDV84_23595; 3-hydroxyacyl-CoA dehydrogenase: RDV84_17860.
- Acetoacetyl-CoA <=> Acetyl-CoA. 2 Acetyl-CoA <=> CoA + Acetoacetyl-CoA (R00238, EC 2.3.1.9). Catalysed by acetyl-CoA C-acetyltransferase: RDV84_08195, RDV84_22275.
- Pyruvate => Phosphoenolpyruvate. ATP + Pyruvate + H2O <=> AMP + Phosphoenolpyruvate + Orthophosphate (R00199, EC 2.7.9.2). Catalysed by pyruvate, water dikinase: ppsA (RDV84_18020).
- Acetoacetyl-CoA <=> (R)-3-Hydroxybutanoyl-CoA. (R)-3-Hydroxybutanoyl-CoA + NADP+ <=> Acetoacetyl-CoA + NADPH + H+ (R01977, EC 1.1.1.36). Catalysed by acetoacetyl-CoA reductase: phbB (RDV84_09345), phbB (RDV84_23010), phbB (RDV84_23020).
- Hydrogen peroxide => Oxygen. 2 Hydrogen peroxide <=> Oxygen + 2 H2O (R00009, EC 1.11.1.6). Catalysed by catalase: RDV84_07495, RDV84_14360, RDV84_16405.
- Glycine => L-Serine. 5,10-Methylenetetrahydrofolate + Glycine + H2O <=> Tetrahydrofolate + L-Serine (R00945, EC 2.1.2.1). Catalysed by glycine hydroxymethyltransferase: glyA (RDV84_12175).
- D-Glycerate => 3-Phospho-D-glycerate. ATP + D-Glycerate <=> ADP + 3-Phospho-D-glycerate (R01514, EC 2.7.1.31). Catalysed by D-glycerate 3-kinase: RDV84_00955.
- Acetate => Acetyl-CoA. ATP + Acetate + CoA <=> AMP + Diphosphate + Acetyl-CoA (R00235, EC 6.2.1.1). Catalysed by acetyl-CoA synthetase: acs (RDV84_05755).
- 10-Formyltetrahydrofolate => 5,10-Methenyltetrahydrofolate. 5,10-Methenyltetrahydrofolate + H2O <=> 10-Formyltetrahydrofolate + H+ (R01655, EC 3.5.4.9). Catalysed by methylenetetrahydrofolate dehydrogenase (NADP+) / methenyltetrahydrofolate cyclohydrolase: folD (RDV84_17945).
- 5,10-Methenyltetrahydrofolate => 5,10-Methylenetetrahydrofolate. 5,10-Methylenetetrahydrofolate + NADP+ <=> 5,10-Methenyltetrahydrofolate + NADPH (R01220, EC 1.5.1.5). Catalysed by methylenetetrahydrofolate dehydrogenase (NADP+) / methenyltetrahydrofolate cyclohydrolase: folD.
- 5,10-Methylenetetrahydrofolate => 5-Methyltetrahydrofolate. 5-Methyltetrahydrofolate + NAD+ <=> 5,10-Methylenetetrahydrofolate + NADH + H+ (R07168, EC 1.5.1.54). Catalysed by methylenetetrahydrofolate reductase (NADH): metF (RDV84_01505).
- 3-Oxopropanoate => Acetyl-CoA. 3-Oxopropanoate + CoA + NAD+ <=> Acetyl-CoA + CO2 + NADH + H+ (R00705, EC 1.2.1.18, 1.2.1.27). Catalysed by malonate-semialdehyde dehydrogenase (acetylating) / methylmalonate-semialdehyde dehydrogenase: RDV84_03575.
- 3-Oxopropanoate => Acetyl-CoA. 3-Oxopropanoate + CoA + NADP+ <=> Acetyl-CoA + CO2 + NADPH + H+ (R00706, EC 1.2.1.18). Catalysed by malonate-semialdehyde dehydrogenase (acetylating) / methylmalonate-semialdehyde dehydrogenase: RDV84_03575.
- O-Acetyl-L-serine + Hydrogen sulfide => L-Cysteine. O-Acetyl-L-serine + Hydrogen sulfide <=> L-Cysteine + Acetate (R00897, EC 2.5.1.47). Catalysed by cysteine synthase: cysK (RDV84_00620), cysK (RDV84_01680).
- D-Ribose 5-phosphate <=> 5-Phospho-alpha-D-ribose 1-diphosphate. ATP + D-Ribose 5-phosphate <=> AMP + 5-Phospho-alpha-D-ribose 1-diphosphate (R01049, EC 2.7.6.1). Catalysed by ribose-phosphate pyrophosphokinase: RDV84_13875.
- Pyruvate => Acetyl-CoA. Pyruvate + CoA + NAD+ <=> Acetyl-CoA + CO2 + NADH + H+ (R00209, EC 1.2.1.104). Catalysed by pyruvate dehydrogenase E1 component: aceE (RDV84_09415); dihydrolipoyl dehydrogenase: lpdA; pyruvate dehydrogenase E2 component (dihydrolipoyllysine-residue acetyltransferase): RDV84_03115.
- Crotonoyl-CoA => Butanoyl-CoA. Butanoyl-CoA + NAD+ <=> Crotonoyl-CoA + NADH + H+ (R01171, EC 1.3.1.44). Catalysed by enoyl-[acyl-carrier protein] reductase / trans-2-enoyl-CoA reductase (NAD+): RDV84_03760.
- 2-Oxoglutarate => Succinyl-CoA. 2-Oxoglutarate + CoA + NAD+ <=> Succinyl-CoA + CO2 + NADH + H+ (R08549, EC 1.2.1.105). Catalysed by 2-oxoglutarate dehydrogenase E1 component: RDV84_18765; dihydrolipoyl dehydrogenase: lpdA; 2-oxoglutarate dehydrogenase E2 component (dihydrolipoamide succinyltransferase): sucB.
- alpha-D-Glucose 6-phosphate <=> beta-D-Fructose 6-phosphate (R02740, EC 5.3.1.9). Catalysed by glucose-6-phosphate isomerase: pgi.
- L-Serine => Ammonia + Pyruvate. L-Serine <=> Pyruvate + Ammonia (R00220, EC 4.3.1.17, 4.3.1.19). Catalysed by L-serine dehydratase: RDV84_01030; threonine dehydratase: RDV84_02440, RDV84_07425.
- Formaldehyde => Formate. S-Formylglutathione + H2O <=> Formate + Glutathione (R00527, EC 3.1.2.12). Catalysed by S-formylglutathione hydrolase: fghA (RDV84_09100).
- Formaldehyde => Formate. S-(Hydroxymethyl)glutathione + NAD+ <=> S-Formylglutathione + NADH + H+ (R06983, EC 1.1.1.284). Catalysed by S-(hydroxymethyl)glutathione dehydrogenase / alcohol dehydrogenase: RDV84_09090.

Modules complete in this genome:
- Citrate cycle, first carbon oxidation, oxaloacetate => 2-oxoglutarate (M00010)
- Citrate cycle, second carbon oxidation, 2-oxoglutarate => oxaloacetate (M00011)
- Glyoxylate cycle (M00012)
- Glycolysis, core module involving three-carbon compounds (M00002)
- Pentose phosphate pathway (Pentose phosphate cycle) (M00004)
- PRPP biosynthesis, ribose-5P => PRPP (M00005)
- Pentose phosphate pathway, oxidative phase, glucose-6P => ribulose-5P (M00006)
- Glycolysis (Embden-Meyerhof pathway), glucose => pyruvate (M00001)
- Pentose phosphate pathway, non-oxidative phase, fructose-6P => ribose-5P (M00007)
- Entner-Doudoroff pathway, glucose-6P => glyceraldehyde-3P + pyruvate (M00008)
- Citrate cycle (TCA cycle, Krebs cycle) (M00009)
- Glycine cleavage system (M00621)
- CAM (Crassulacean acid metabolism), dark (M00168)
- Pyruvate oxidation, pyruvate => acetyl-CoA (M00307)
- Methylcitrate cycle (M00982)
